One subsystem of MAGs_co_12129 (ParkinsonLab/ChickenGIT_modeling), a genome-scale metabolic model of an organism or community that the file does not name: 17 reactions and 2 genes.

reaction | equation | compartment | EC | gene rule | PMID
Ethanol:NAD+ oxidoreductase | NAD + Ethanol ⇌ H+ + NADH + Acetaldehyde | cytosol | 1.1.1.1 | MAGs_co_12129_fna5_64781_65905 | -
Glycerol:NAD+ oxidoreductase | NAD + Glycerol ⇌ H+ + NADH + D-Glyceraldehyde | cytosol | 1.1.1.1 | MAGs_co_12129_fna5_64781_65905 | -
Retinol:NAD+ oxidoreductase | NAD + Retinol ⇌ H+ + NADH + Retinal | cytosol | 1.1.1.1 | MAGs_co_12129_fna5_64781_65905 | -
Propane-1,3-diol:NAD+ 1-oxidoreductase | H+ + NADH + Propanal ⇌ NAD + Optal | cytosol | 1.1.1.202 | MAGs_co_12129_fna5_64868_65908 | -
Phenylethylalcohol:NAD+ oxidoreductase | NAD + 2-phenylethanol ⇌ H+ + NADH + alpha-Tolualdehyde | cytosol | 1.1.1.1 | MAGs_co_12129_fna5_64781_65905 | -
4-Hydroxyphenylethanol:NAD+ oxidoreductase | NAD + Tyrosol ⇌ H+ + NADH + 4-Hydroxyphenylacetaldehyde | cytosol | 1.1.1.1 | MAGs_co_12129_fna5_64781_65905 | -
rxn03282 | NAD + 5beta-Cholestane-3alpha,7alpha,26-triol ⇌ H+ + NADH + 3alpha,7alpha-Dihydroxy-5beta-cholestan-26-al | cytosol | 1.1.1.1 | MAGs_co_12129_fna5_64781_65905 | -
3,4-Dihydroxyphenylethyleneglycol:NAD+ oxidoreductase | NAD + 3,4-Dihydroxyphenylethyleneglycol ⇌ H+ + NADH + 3,4-Dihydroxymandelaldehyde | cytosol | 1.1.1.1 | MAGs_co_12129_fna5_64781_65905 | -
3-Methylbutanol:NAD(P) oxidoreductase | NAD + Isoamyl alcohol ⇌ H+ + NADH + 3-Methylbutanal | cytosol | 1.1.1.1 | MAGs_co_12129_fna5_64781_65905 | -
1-hydroxymethylnaphthalene:NAD+ oxidoreductase | NAD + 1-Naphthalenemethanol ⇌ H+ + NADH + 1-Naphthaldehyde | cytosol | 1.1.1.1 | MAGs_co_12129_fna5_64781_65905 | -
(2-naphthyl)methanol:NAD+ oxidoreductase | NAD + (2-Naphthyl)methanol ⇌ H+ + NADH + 2-Naphthaldehyde | cytosol | 1.1.1.1 | MAGs_co_12129_fna5_64781_65905 | -
Trichloroethanol:NAD+ oxidoreductase | H+ + NADH + Chloral hydrate → H2O + NAD + Trichloroethanol | cytosol | 1.1.1.1 | MAGs_co_12129_fna5_64781_65905 | -
alcophosphamide:NAD+ oxidoreductase | H+ + NADH + Aldophosphamide ⇌ NAD + Alcophosphamide | cytosol | 1.1.1.1 | MAGs_co_12129_fna5_64781_65905 | -
2-phenyl-1,3-propanediol monocarbamate:NAD+ oxidoreductase | NAD + 2-Phenyl-1,3-propanediol monocarbamate ⇌ H+ + NADH + 3-Carbamoyl-2-phenylpropionaldehyde | cytosol | 1.1.1.1 | MAGs_co_12129_fna5_64781_65905 | -
4-hydroxy-5-phenyltetrahydro-1,3-oxazin-2-one:NAD+ oxidoreductase | NAD + 4-Hydroxy-5-phenyltetrahydro-1,3-oxazin-2-one ⇌ H+ + NADH + 5-Phenyl-1,3-oxazinane-2,4-dione | cytosol | 1.1.1.1 | MAGs_co_12129_fna5_64781_65905 | -
trans-3-Chloro-2-propene-1-ol:NAD+ oxidoreductase | NAD + trans-3-Chloro-2-propene-1-ol ⇌ H+ + NADH + 3-Chloroallyl aldehyde | cytosol | 1.1.1.1 | MAGs_co_12129_fna5_64781_65905 | -
cis-3-Chloro-2-propene-1-ol:NAD+ oxidoreductase | NAD + cis-3-Chloro-2-propene-1-ol ⇌ H+ + NADH + cis-3-Chloroallyl aldehyde | cytosol | 1.1.1.1 | MAGs_co_12129_fna5_64781_65905 | -

Genes: MAGs_co_12129_fna5_64781_65905, MAGs_co_12129_fna5_64868_65908

Subsystem: L-valine degradation II